Thiamine metabolism in an organism or community that the file does not name
Subsystem of workspaceFinalTests12thSep (franciscozorrilla/Chalmers-iGEM2018), a genome-scale metabolic model of an organism or community that the file does not name. It holds 12 reactions and 17 genes.

1. acid phosphatase (secreted), EC 3.1.3.2
   FMN + H2O → phosphate + riboflavin  (system)
   Genes: KQC43362.1 or KQC43365.1 or KQC44207.1 or KQC44986.1 or KQC45504.1 or KQC45505.1 or KQC45778.1 or KQC45812.1
   Note: Reaction included by getModelFromHomology

2. adenylate kinase, EC 2.7.4.10, 2.7.4.3
   AMP + ATP → 2 ADP  (system)
   Genes: KQC44227.1 or KQC44757.1 or KQC45113.1
   Note: Reaction included by getModelFromHomology

3. adenylate kinase (GTP), EC 2.7.4.10
   AMP + GTP ⇌ ADP + GDP  (system)
   Genes: KQC44227.1 or KQC44757.1
   Note: Reaction included by getModelFromHomology

4. alkaline phosphatase (dihydroneopterin), EC 3.1.3.1, 3.1.3.54, 3.1.7.6
   7,8-dihydroneopterin 3'-triphosphate + 3 H2O → 7,8-dihydroneopterin + 2 H+ + 3 phosphate  (system)
   Genes: KQC44528.1
   Note: Reaction included by getModelFromHomology

5. hydroxyethylthiazole kinase, EC 2.5.1.3, 2.7.1.50
   5-(2-hydroxyethyl)-4-methylthiazole + ATP → 4-methyl-5-(2-phosphonooxyethyl)thiazole + ADP + H+  (system)
   Genes: KQC40427.1
   Note: Reaction included by getModelFromHomology

6. thiamine-phosphate diphosphorylase, EC 2.5.1.3, 2.7.1.50
   4-amino-2-methyl-5-diphosphomethylpyrimidine + 4-methyl-5-(2-phosphonooxyethyl)thiazole + H+ → diphosphate + TMP  (system)
   Genes: KQC40427.1
   Note: Reaction included by getModelFromHomology

7. thiamin phosphatase, EC 3.1.3.2
   H2O + TMP → phosphate + thiamine  (system)
   Genes: KQC43362.1 or KQC43365.1 or KQC44207.1 or KQC44986.1 or KQC45504.1 or KQC45505.1 or KQC45778.1 or KQC45812.1
   Note: Reaction included by getModelFromHomology

8. thiamine diphosphokinase, EC 2.7.6.2
   ATP + thiamine → AMP + H+ + TDP  (system)
   Genes: KQC41014.1
   Note: Reaction included by getModelFromHomology

9. thiamin diphosphatase, EC 3.1.3.2
   2 H2O + TDP → H+ + 2 phosphate + thiamine  (system)
   Genes: KQC43362.1 or KQC43365.1 or KQC44207.1 or KQC44986.1 or KQC45504.1 or KQC45505.1 or KQC45778.1 or KQC45812.1
   Note: Reaction included by getModelFromHomology

10. thiamine-diphosphate kinase, EC 2.7.6.2
   ATP + TDP → ADP + thiamine(1+) triphosphate(4-)  (system)
   Genes: KQC41014.1
   Note: Reaction included by getModelFromHomology

11. hydroxymethylpyrimidine kinase (ATP), EC 2.7.1.49, 2.7.4.7
   4-amino-5-hydroxymethyl-2-methylpyrimidine + ATP → 4-amino-2-methyl-5-phosphomethylpyrimidine + ADP + H+  (system)
   Genes: KQC40385.1 or KQC40750.1 or KQC41187.1
   Note: Reaction included by getModelFromHomology

12. phosphomethylpyrimidine kinase, EC 2.7.1.49, 2.7.4.7
   4-amino-2-methyl-5-phosphomethylpyrimidine + ATP → 4-amino-2-methyl-5-diphosphomethylpyrimidine + ADP  (system)
   Genes: KQC40385.1 or KQC40750.1 or KQC41187.1
   Note: Reaction included by getModelFromHomology

Genes: KQC43362.1, KQC43365.1, KQC44207.1, KQC44986.1, KQC45504.1, KQC45505.1, KQC45778.1, KQC45812.1, KQC44227.1, KQC44757.1, KQC45113.1, KQC44528.1, KQC40427.1, KQC40385.1, KQC40750.1, KQC41187.1, KQC41014.1